photosynthesis light reactions in an organism or community that the file does not name
Subsystem of alpha_day_rs (Subasree514/Flux_Simulations), a genome-scale metabolic model of an organism or community that the file does not name. It holds 3 reactions.

reaction | equation | compartment | EC | gene rule | PMID
PSII_RXN_p: PSII-RXN:NIL | 2 PLASTOQUINONE [plastid] + 4 H+ [plastid] + 4 Photon [plastid] + 2 H2O [plastid] -> OXYGEN-MOLECULE [plastid] + 2 PLASTOQUINOL_1 [plastid] + 4 H+ [thylakoid] | several | 1.10.3.- | - | -
1_PERIOD_18_PERIOD_1_PERIOD_2_RXN_p: 1.18.1.2-RXN:Ferredoxin--NADP(+) reductase | NADP + H+ + 2 Reduced_ferredoxins <-> NADPH + 2 Oxidized_ferredoxins | plastid | 1.18.1.2 | - | -
RXN490_3650_p: RXN490-3650:NIL | Oxidized_ferredoxins + Photon + Plastocyanin_Reduced -> Oxidized_Plastocyanins + Reduced_ferredoxins | plastid | 1.97.1.- | - | -